ecModel (SysBioChalmers/EnzymeConstrained_humanModels): Histidine metabolism
Organism: Homo sapiens
108 reactions and 31 genes.

1. (No1)
   histamine [cytosol] + SAM [cytosol] + 5.008e-05 prot_P50135 [extracellular] => H+ [cytosol] + N-methylhistamine [cytosol] + SAH [cytosol]
   Genes: HNMT

2. (arm)
   H2O + N-methylhistamine + O2 => pmet_HMR_4430  (cytosol)
   Genes: AOC1 or AOC3 or AOC2

3. (No1)
   6.9444e-05 prot_P19801 [extracellular] + pmet_HMR_4430 [cytosol] => H+ [cytosol] + H2O2 [cytosol] + methylimidazole-acetaldehyde [cytosol] + NH3 [cytosol]
   Genes: AOC1

4. (arm)
   H2O + methylimidazole-acetaldehyde + NAD+ => pmet_HMR_4431  (cytosol)
   Genes: ALDH3B1 or ALDH1A3

5. (No1)
   6.132e-06 prot_P43353 [extracellular] + pmet_HMR_4431 [cytosol] => 2 H+ [cytosol] + methylimidazoleacetic acid [cytosol] + NADH [cytosol]
   Genes: ALDH3B1

6. (No2)
   6.132e-06 prot_P47895 [extracellular] + pmet_HMR_4431 [cytosol] => 2 H+ [cytosol] + methylimidazoleacetic acid [cytosol] + NADH [cytosol]
   Genes: ALDH1A3

7. (No2)
   2.5253e-06 prot_Q16853 [extracellular] + pmet_HMR_4430 [cytosol] => H+ [cytosol] + H2O2 [cytosol] + methylimidazole-acetaldehyde [cytosol] + NH3 [cytosol]
   Genes: AOC3

8. (No3)
   2.5253e-06 prot_O75106 [extracellular] + pmet_HMR_4430 [cytosol] => H+ [cytosol] + H2O2 [cytosol] + methylimidazole-acetaldehyde [cytosol] + NH3 [cytosol]
   Genes: AOC2

9. (arm)
   H2O + histamine + O2 => pmet_HMR_8783  (cytosol)
   Genes: AOC1 or AOC3 or AOC2

10. (No1)
   3.3307e-08 prot_P19801 [extracellular] + pmet_HMR_8783 [cytosol] => H+ [cytosol] + H2O2 [cytosol] + imidazole-4-acetaldehyde [cytosol] + NH3 [cytosol]
   Genes: AOC1

11. (arm)
   H2O + imidazole-4-acetaldehyde + NAD+ => pmet_HMR_8784  (cytosol)
   Genes: ALDH3A2 or ALDH1B1 or ALDH9A1

12. (No1)
   7.9365e-05 prot_P51648 [extracellular] + pmet_HMR_8784 [cytosol] => 2 H+ [cytosol] + imidazole-4-acetate [cytosol] + NADH [cytosol]
   Genes: ALDH3A2

13. (No2)
   7.9365e-05 prot_P30837 [extracellular] + pmet_HMR_8784 [cytosol] => 2 H+ [cytosol] + imidazole-4-acetate [cytosol] + NADH [cytosol]
   Genes: ALDH1B1

14. (No3)
   7.9365e-05 prot_P49189 [extracellular] + pmet_HMR_8784 [cytosol] => 2 H+ [cytosol] + imidazole-4-acetate [cytosol] + NADH [cytosol]
   Genes: ALDH9A1

15. (No2)
   2.5253e-06 prot_Q16853 [extracellular] + pmet_HMR_8783 [cytosol] => H+ [cytosol] + H2O2 [cytosol] + imidazole-4-acetaldehyde [cytosol] + NH3 [cytosol]
   Genes: AOC3

16. (No3)
   2.5253e-06 prot_O75106 [extracellular] + pmet_HMR_8783 [cytosol] => H+ [cytosol] + H2O2 [cytosol] + imidazole-4-acetaldehyde [cytosol] + NH3 [cytosol]
   Genes: AOC2

17. (No1)
   H2O [mitochondria] + imidazole-4-acetaldehyde [mitochondria] + NAD+ [mitochondria] + 7.9365e-05 prot_P30837 [extracellular] => 2 H+ [mitochondria] + imidazole-4-acetate [mitochondria] + NADH [mitochondria]
   Genes: ALDH1B1

18. (arm)
   2 H+ + H2O + S-[2-carboxy-1-(1H-imidazol-4-yl)ethyl]glutathione => pmet_HMR_5336  (cytosol)
   Genes: SIRT2 or SIRT6 or ACER3 or SIRT1 or SIRT5 or OARD1 or ACY3 or MACROD1 or NAAA or SIRT3 or NTAQ1 or NTAN1 or MACROD2 or SIRT7

19. (No1)
   pmet_HMR_5336 [cytosol] + 1.6614e-07 prot_Q8IXJ6 [extracellular] => glutamate [cytosol] + glycine [cytosol] + S-[2-carboxy-1-(1H-imidazol-4-yl)ethyl]-L-cysteine [cytosol]
   Genes: SIRT2

20. (reversible) (arm)
   glutamate + glycine + S-[2-carboxy-1-(1H-imidazol-4-yl)ethyl]-L-cysteine => pmet_HMR_5336_REV  (cytosol)
   Genes: SIRT2 or SIRT6 or ACER3 or SIRT1 or SIRT5 or OARD1 or ACY3 or MACROD1 or NAAA or SIRT3 or NTAQ1 or NTAN1 or MACROD2 or SIRT7

21. (reversible) (No1)
   1.6614e-07 prot_Q8IXJ6 [extracellular] + pmet_HMR_5336_REV [cytosol] => 2 H+ [cytosol] + H2O [cytosol] + S-[2-carboxy-1-(1H-imidazol-4-yl)ethyl]glutathione [cytosol]
   Genes: SIRT2

22. (reversible) (arm)
   S-[2-carboxy-1-(1H-imidazol-4-yl)ethyl]glutathione => pmet_HMR_5337_REV  (cytosol)
   Genes: COX10 or ARID4B or DHDDS or UBIAD1 or TYW2

23. (reversible) (No1)
   2.8935e-08 prot_Q12887 [extracellular] + pmet_HMR_5337_REV [cytosol] => GSH [cytosol] + urocanate [cytosol]
   Genes: COX10

24. (arm)
   GSH + urocanate => pmet_HMR_5337  (cytosol)
   Genes: COX10 or ARID4B or DHDDS or UBIAD1 or TYW2

25. (No1)
   pmet_HMR_5337 [cytosol] + 2.0276e-07 prot_Q12887 [extracellular] => S-[2-carboxy-1-(1H-imidazol-4-yl)ethyl]glutathione [cytosol]
   Genes: COX10

26. (No2)
   pmet_HMR_5337 [cytosol] + 2.0276e-07 prot_Q4LE39 [extracellular] => S-[2-carboxy-1-(1H-imidazol-4-yl)ethyl]glutathione [cytosol]
   Genes: ARID4B

27. (No3)
   pmet_HMR_5337 [cytosol] + 2.0276e-07 prot_Q86SQ9 [extracellular] => S-[2-carboxy-1-(1H-imidazol-4-yl)ethyl]glutathione [cytosol]
   Genes: DHDDS

28. (No4)
   pmet_HMR_5337 [cytosol] + 2.0276e-07 prot_Q9Y5Z9 [extracellular] => S-[2-carboxy-1-(1H-imidazol-4-yl)ethyl]glutathione [cytosol]
   Genes: UBIAD1

29. (No5)
   pmet_HMR_5337 [cytosol] + 2.0276e-07 prot_Q53H54 [extracellular] => S-[2-carboxy-1-(1H-imidazol-4-yl)ethyl]glutathione [cytosol]
   Genes: TYW2

30. (reversible) (No2)
   2.8935e-08 prot_Q4LE39 [extracellular] + pmet_HMR_5337_REV [cytosol] => GSH [cytosol] + urocanate [cytosol]
   Genes: ARID4B

31. (reversible) (No3)
   2.8935e-08 prot_Q86SQ9 [extracellular] + pmet_HMR_5337_REV [cytosol] => GSH [cytosol] + urocanate [cytosol]
   Genes: DHDDS

32. (reversible) (No4)
   2.8935e-08 prot_Q9Y5Z9 [extracellular] + pmet_HMR_5337_REV [cytosol] => GSH [cytosol] + urocanate [cytosol]
   Genes: UBIAD1

33. (reversible) (No5)
   2.8935e-08 prot_Q53H54 [extracellular] + pmet_HMR_5337_REV [cytosol] => GSH [cytosol] + urocanate [cytosol]
   Genes: TYW2

34. (reversible) (No2)
   1.6614e-07 prot_Q8N6T7 [extracellular] + pmet_HMR_5336_REV [cytosol] => 2 H+ [cytosol] + H2O [cytosol] + S-[2-carboxy-1-(1H-imidazol-4-yl)ethyl]glutathione [cytosol]
   Genes: SIRT6

35. (reversible) (No3)
   1.6614e-07 prot_Q9NUN7 [extracellular] + pmet_HMR_5336_REV [cytosol] => 2 H+ [cytosol] + H2O [cytosol] + S-[2-carboxy-1-(1H-imidazol-4-yl)ethyl]glutathione [cytosol]
   Genes: ACER3

36. (reversible) (No4)
   1.6614e-07 prot_Q96EB6 [extracellular] + pmet_HMR_5336_REV [cytosol] => 2 H+ [cytosol] + H2O [cytosol] + S-[2-carboxy-1-(1H-imidazol-4-yl)ethyl]glutathione [cytosol]
   Genes: SIRT1

37. (reversible) (No5)
   1.6614e-07 prot_Q9NXA8 [extracellular] + pmet_HMR_5336_REV [cytosol] => 2 H+ [cytosol] + H2O [cytosol] + S-[2-carboxy-1-(1H-imidazol-4-yl)ethyl]glutathione [cytosol]
   Genes: SIRT5

38. (reversible) (No6)
   1.6614e-07 prot_Q9Y530 [extracellular] + pmet_HMR_5336_REV [cytosol] => 2 H+ [cytosol] + H2O [cytosol] + S-[2-carboxy-1-(1H-imidazol-4-yl)ethyl]glutathione [cytosol]
   Genes: OARD1

39. (reversible) (No7)
   9.1676e-05 prot_Q96HD9 [extracellular] + pmet_HMR_5336_REV [cytosol] => 2 H+ [cytosol] + H2O [cytosol] + S-[2-carboxy-1-(1H-imidazol-4-yl)ethyl]glutathione [cytosol]
   Genes: ACY3

40. (reversible) (No8)
   1.6614e-07 prot_Q9BQ69 [extracellular] + pmet_HMR_5336_REV [cytosol] => 2 H+ [cytosol] + H2O [cytosol] + S-[2-carboxy-1-(1H-imidazol-4-yl)ethyl]glutathione [cytosol]
   Genes: MACROD1

41. (reversible) (No9)
   1.6614e-07 prot_Q02083 [extracellular] + pmet_HMR_5336_REV [cytosol] => 2 H+ [cytosol] + H2O [cytosol] + S-[2-carboxy-1-(1H-imidazol-4-yl)ethyl]glutathione [cytosol]
   Genes: NAAA

42. (reversible) (No10)
   1.6614e-07 prot_Q9NTG7 [extracellular] + pmet_HMR_5336_REV [cytosol] => 2 H+ [cytosol] + H2O [cytosol] + S-[2-carboxy-1-(1H-imidazol-4-yl)ethyl]glutathione [cytosol]
   Genes: SIRT3

43. (reversible) (No11)
   1.6614e-07 prot_Q96HA8 [extracellular] + pmet_HMR_5336_REV [cytosol] => 2 H+ [cytosol] + H2O [cytosol] + S-[2-carboxy-1-(1H-imidazol-4-yl)ethyl]glutathione [cytosol]
   Genes: NTAQ1

44. (reversible) (No12)
   1.6614e-07 prot_Q96AB6 [extracellular] + pmet_HMR_5336_REV [cytosol] => 2 H+ [cytosol] + H2O [cytosol] + S-[2-carboxy-1-(1H-imidazol-4-yl)ethyl]glutathione [cytosol]
   Genes: NTAN1

45. (reversible) (No13)
   1.6614e-07 prot_A1Z1Q3 [extracellular] + pmet_HMR_5336_REV [cytosol] => 2 H+ [cytosol] + H2O [cytosol] + S-[2-carboxy-1-(1H-imidazol-4-yl)ethyl]glutathione [cytosol]
   Genes: MACROD2

46. (reversible) (No14)
   1.6614e-07 prot_Q9NRC8 [extracellular] + pmet_HMR_5336_REV [cytosol] => 2 H+ [cytosol] + H2O [cytosol] + S-[2-carboxy-1-(1H-imidazol-4-yl)ethyl]glutathione [cytosol]
   Genes: SIRT7

47. (arm)
   acetyl-CoA + S-[2-carboxy-1-(1H-imidazol-4-yl)ethyl]-L-cysteine => pmet_HMR_5338  (cytosol)
   Genes: ELOVL5 or ELOVL1 or ELOVL6

48. (No1)
   pmet_HMR_5338 [cytosol] + 7.215e-06 prot_Q9NYP7 [extracellular] => CoA [cytosol] + H+ [cytosol] + N-acetyl-S-[2-carboxy-1-(1H-imidazol-4-yl)ethyl]-L-cysteine [cytosol]
   Genes: ELOVL5

49. (arm)
   H2O + N-acetyl-S-[2-carboxy-1-(1H-imidazol-4-yl)ethyl]-L-cysteine => pmet_HMR_5339  (cytosol)
   Genes: SIRT2 or SIRT6 or ACER3 or SIRT1 or SIRT5 or OARD1 or ACY3 or MACROD1 or NAAA or SIRT3 or NTAQ1 or NTAN1 or MACROD2 or SIRT7

50. (No1)
   1.6614e-07 prot_Q8IXJ6 [extracellular] + pmet_HMR_5339 [cytosol] => acetate [cytosol] + S-[2-carboxy-1-(1H-imidazol-4-yl)ethyl]-L-cysteine [cytosol]
   Genes: SIRT2

51. (reversible) (arm)
   acetate + S-[2-carboxy-1-(1H-imidazol-4-yl)ethyl]-L-cysteine => pmet_HMR_5339_REV  (cytosol)
   Genes: SIRT2 or SIRT6 or ACER3 or SIRT1 or SIRT5 or OARD1 or ACY3 or MACROD1 or NAAA or SIRT3 or NTAQ1 or NTAN1 or MACROD2 or SIRT7

52. (reversible) (No1)
   5.8603e-06 prot_Q8IXJ6 [extracellular] + pmet_HMR_5339_REV [cytosol] => H2O [cytosol] + N-acetyl-S-[2-carboxy-1-(1H-imidazol-4-yl)ethyl]-L-cysteine [cytosol]
   Genes: SIRT2

53. (reversible) (No2)
   5.8603e-06 prot_Q8N6T7 [extracellular] + pmet_HMR_5339_REV [cytosol] => H2O [cytosol] + N-acetyl-S-[2-carboxy-1-(1H-imidazol-4-yl)ethyl]-L-cysteine [cytosol]
   Genes: SIRT6

54. (reversible) (No3)
   5.8603e-06 prot_Q9NUN7 [extracellular] + pmet_HMR_5339_REV [cytosol] => H2O [cytosol] + N-acetyl-S-[2-carboxy-1-(1H-imidazol-4-yl)ethyl]-L-cysteine [cytosol]
   Genes: ACER3

55. (reversible) (No4)
   5.8603e-06 prot_Q96EB6 [extracellular] + pmet_HMR_5339_REV [cytosol] => H2O [cytosol] + N-acetyl-S-[2-carboxy-1-(1H-imidazol-4-yl)ethyl]-L-cysteine [cytosol]
   Genes: SIRT1

56. (reversible) (No5)
   5.8603e-06 prot_Q9NXA8 [extracellular] + pmet_HMR_5339_REV [cytosol] => H2O [cytosol] + N-acetyl-S-[2-carboxy-1-(1H-imidazol-4-yl)ethyl]-L-cysteine [cytosol]
   Genes: SIRT5

57. (reversible) (No6)
   5.8603e-06 prot_Q9Y530 [extracellular] + pmet_HMR_5339_REV [cytosol] => H2O [cytosol] + N-acetyl-S-[2-carboxy-1-(1H-imidazol-4-yl)ethyl]-L-cysteine [cytosol]
   Genes: OARD1

58. (reversible) (No7)
   9.1676e-05 prot_Q96HD9 [extracellular] + pmet_HMR_5339_REV [cytosol] => H2O [cytosol] + N-acetyl-S-[2-carboxy-1-(1H-imidazol-4-yl)ethyl]-L-cysteine [cytosol]
   Genes: ACY3

59. (reversible) (No8)
   5.8603e-06 prot_Q9BQ69 [extracellular] + pmet_HMR_5339_REV [cytosol] => H2O [cytosol] + N-acetyl-S-[2-carboxy-1-(1H-imidazol-4-yl)ethyl]-L-cysteine [cytosol]
   Genes: MACROD1

60. (reversible) (No9)
   5.8603e-06 prot_Q02083 [extracellular] + pmet_HMR_5339_REV [cytosol] => H2O [cytosol] + N-acetyl-S-[2-carboxy-1-(1H-imidazol-4-yl)ethyl]-L-cysteine [cytosol]
   Genes: NAAA

61. (reversible) (No10)
   5.8603e-06 prot_Q9NTG7 [extracellular] + pmet_HMR_5339_REV [cytosol] => H2O [cytosol] + N-acetyl-S-[2-carboxy-1-(1H-imidazol-4-yl)ethyl]-L-cysteine [cytosol]
   Genes: SIRT3

62. (reversible) (No11)
   5.8603e-06 prot_Q96HA8 [extracellular] + pmet_HMR_5339_REV [cytosol] => H2O [cytosol] + N-acetyl-S-[2-carboxy-1-(1H-imidazol-4-yl)ethyl]-L-cysteine [cytosol]
   Genes: NTAQ1

63. (reversible) (No12)
   5.8603e-06 prot_Q96AB6 [extracellular] + pmet_HMR_5339_REV [cytosol] => H2O [cytosol] + N-acetyl-S-[2-carboxy-1-(1H-imidazol-4-yl)ethyl]-L-cysteine [cytosol]
   Genes: NTAN1

64. (reversible) (No13)
   5.8603e-06 prot_A1Z1Q3 [extracellular] + pmet_HMR_5339_REV [cytosol] => H2O [cytosol] + N-acetyl-S-[2-carboxy-1-(1H-imidazol-4-yl)ethyl]-L-cysteine [cytosol]
   Genes: MACROD2

65. (reversible) (No14)
   5.8603e-06 prot_Q9NRC8 [extracellular] + pmet_HMR_5339_REV [cytosol] => H2O [cytosol] + N-acetyl-S-[2-carboxy-1-(1H-imidazol-4-yl)ethyl]-L-cysteine [cytosol]
   Genes: SIRT7

66. (arm)
   H2O + S-[2-carboxy-1-(1H-imidazol-4-yl)ethyl]-L-cysteine => pmet_HMR_5340  (cytosol)
   Genes: SIRT2 or SIRT6 or ACER3 or SIRT1 or SIRT5 or OARD1 or ACY3 or MACROD1 or NAAA or SIRT3 or NTAQ1 or NTAN1 or MACROD2 or SIRT7

67. (No1)
   1.6614e-07 prot_Q8IXJ6 [extracellular] + pmet_HMR_5340 [cytosol] => NH4+ [cytosol] + S-[2-carboxy-1-(1H-imidazol-4-yl)ethyl]-3-thiolactate [cytosol]
   Genes: SIRT2

68. (No2)
   1.6614e-07 prot_Q8N6T7 [extracellular] + pmet_HMR_5340 [cytosol] => NH4+ [cytosol] + S-[2-carboxy-1-(1H-imidazol-4-yl)ethyl]-3-thiolactate [cytosol]
   Genes: SIRT6

69. (No3)
   1.6614e-07 prot_Q9NUN7 [extracellular] + pmet_HMR_5340 [cytosol] => NH4+ [cytosol] + S-[2-carboxy-1-(1H-imidazol-4-yl)ethyl]-3-thiolactate [cytosol]
   Genes: ACER3

70. (No4)
   1.6614e-07 prot_Q96EB6 [extracellular] + pmet_HMR_5340 [cytosol] => NH4+ [cytosol] + S-[2-carboxy-1-(1H-imidazol-4-yl)ethyl]-3-thiolactate [cytosol]
   Genes: SIRT1

71. (No5)
   1.6614e-07 prot_Q9NXA8 [extracellular] + pmet_HMR_5340 [cytosol] => NH4+ [cytosol] + S-[2-carboxy-1-(1H-imidazol-4-yl)ethyl]-3-thiolactate [cytosol]
   Genes: SIRT5

72. (No6)
   1.6614e-07 prot_Q9Y530 [extracellular] + pmet_HMR_5340 [cytosol] => NH4+ [cytosol] + S-[2-carboxy-1-(1H-imidazol-4-yl)ethyl]-3-thiolactate [cytosol]
   Genes: OARD1

73. (No7)
   9.1676e-05 prot_Q96HD9 [extracellular] + pmet_HMR_5340 [cytosol] => NH4+ [cytosol] + S-[2-carboxy-1-(1H-imidazol-4-yl)ethyl]-3-thiolactate [cytosol]
   Genes: ACY3

74. (No8)
   1.6614e-07 prot_Q9BQ69 [extracellular] + pmet_HMR_5340 [cytosol] => NH4+ [cytosol] + S-[2-carboxy-1-(1H-imidazol-4-yl)ethyl]-3-thiolactate [cytosol]
   Genes: MACROD1

75. (No9)
   1.6614e-07 prot_Q02083 [extracellular] + pmet_HMR_5340 [cytosol] => NH4+ [cytosol] + S-[2-carboxy-1-(1H-imidazol-4-yl)ethyl]-3-thiolactate [cytosol]
   Genes: NAAA

76. (No10)
   1.6614e-07 prot_Q9NTG7 [extracellular] + pmet_HMR_5340 [cytosol] => NH4+ [cytosol] + S-[2-carboxy-1-(1H-imidazol-4-yl)ethyl]-3-thiolactate [cytosol]
   Genes: SIRT3

77. (No11)
   1.6614e-07 prot_Q96HA8 [extracellular] + pmet_HMR_5340 [cytosol] => NH4+ [cytosol] + S-[2-carboxy-1-(1H-imidazol-4-yl)ethyl]-3-thiolactate [cytosol]
   Genes: NTAQ1

78. (No12)
   1.6614e-07 prot_Q96AB6 [extracellular] + pmet_HMR_5340 [cytosol] => NH4+ [cytosol] + S-[2-carboxy-1-(1H-imidazol-4-yl)ethyl]-3-thiolactate [cytosol]
   Genes: NTAN1

79. (No13)
   1.6614e-07 prot_A1Z1Q3 [extracellular] + pmet_HMR_5340 [cytosol] => NH4+ [cytosol] + S-[2-carboxy-1-(1H-imidazol-4-yl)ethyl]-3-thiolactate [cytosol]
   Genes: MACROD2

80. (No14)
   1.6614e-07 prot_Q9NRC8 [extracellular] + pmet_HMR_5340 [cytosol] => NH4+ [cytosol] + S-[2-carboxy-1-(1H-imidazol-4-yl)ethyl]-3-thiolactate [cytosol]
   Genes: SIRT7

81. (No2)
   1.6614e-07 prot_Q8N6T7 [extracellular] + pmet_HMR_5339 [cytosol] => acetate [cytosol] + S-[2-carboxy-1-(1H-imidazol-4-yl)ethyl]-L-cysteine [cytosol]
   Genes: SIRT6

82. (No3)
   1.6614e-07 prot_Q9NUN7 [extracellular] + pmet_HMR_5339 [cytosol] => acetate [cytosol] + S-[2-carboxy-1-(1H-imidazol-4-yl)ethyl]-L-cysteine [cytosol]
   Genes: ACER3

83. (No4)
   1.6614e-07 prot_Q96EB6 [extracellular] + pmet_HMR_5339 [cytosol] => acetate [cytosol] + S-[2-carboxy-1-(1H-imidazol-4-yl)ethyl]-L-cysteine [cytosol]
   Genes: SIRT1

84. (No5)
   1.6614e-07 prot_Q9NXA8 [extracellular] + pmet_HMR_5339 [cytosol] => acetate [cytosol] + S-[2-carboxy-1-(1H-imidazol-4-yl)ethyl]-L-cysteine [cytosol]
   Genes: SIRT5

85. (No6)
   1.6614e-07 prot_Q9Y530 [extracellular] + pmet_HMR_5339 [cytosol] => acetate [cytosol] + S-[2-carboxy-1-(1H-imidazol-4-yl)ethyl]-L-cysteine [cytosol]
   Genes: OARD1

86. (No7)
   9.1676e-05 prot_Q96HD9 [extracellular] + pmet_HMR_5339 [cytosol] => acetate [cytosol] + S-[2-carboxy-1-(1H-imidazol-4-yl)ethyl]-L-cysteine [cytosol]
   Genes: ACY3

87. (No8)
   1.6614e-07 prot_Q9BQ69 [extracellular] + pmet_HMR_5339 [cytosol] => acetate [cytosol] + S-[2-carboxy-1-(1H-imidazol-4-yl)ethyl]-L-cysteine [cytosol]
   Genes: MACROD1

88. (No9)
   1.6614e-07 prot_Q02083 [extracellular] + pmet_HMR_5339 [cytosol] => acetate [cytosol] + S-[2-carboxy-1-(1H-imidazol-4-yl)ethyl]-L-cysteine [cytosol]
   Genes: NAAA

89. (No10)
   1.6614e-07 prot_Q9NTG7 [extracellular] + pmet_HMR_5339 [cytosol] => acetate [cytosol] + S-[2-carboxy-1-(1H-imidazol-4-yl)ethyl]-L-cysteine [cytosol]
   Genes: SIRT3

90. (No11)
   1.6614e-07 prot_Q96HA8 [extracellular] + pmet_HMR_5339 [cytosol] => acetate [cytosol] + S-[2-carboxy-1-(1H-imidazol-4-yl)ethyl]-L-cysteine [cytosol]
   Genes: NTAQ1

91. (No12)
   1.6614e-07 prot_Q96AB6 [extracellular] + pmet_HMR_5339 [cytosol] => acetate [cytosol] + S-[2-carboxy-1-(1H-imidazol-4-yl)ethyl]-L-cysteine [cytosol]
   Genes: NTAN1

92. (No13)
   1.6614e-07 prot_A1Z1Q3 [extracellular] + pmet_HMR_5339 [cytosol] => acetate [cytosol] + S-[2-carboxy-1-(1H-imidazol-4-yl)ethyl]-L-cysteine [cytosol]
   Genes: MACROD2

93. (No14)
   1.6614e-07 prot_Q9NRC8 [extracellular] + pmet_HMR_5339 [cytosol] => acetate [cytosol] + S-[2-carboxy-1-(1H-imidazol-4-yl)ethyl]-L-cysteine [cytosol]
   Genes: SIRT7

94. (No2)
   pmet_HMR_5338 [cytosol] + 7.215e-06 prot_Q9BW60 [extracellular] => CoA [cytosol] + H+ [cytosol] + N-acetyl-S-[2-carboxy-1-(1H-imidazol-4-yl)ethyl]-L-cysteine [cytosol]
   Genes: ELOVL1

95. (No3)
   pmet_HMR_5338 [cytosol] + 7.215e-06 prot_Q9H5J4 [extracellular] => CoA [cytosol] + H+ [cytosol] + N-acetyl-S-[2-carboxy-1-(1H-imidazol-4-yl)ethyl]-L-cysteine [cytosol]
   Genes: ELOVL6

96. (No2)
   pmet_HMR_5336 [cytosol] + 1.6614e-07 prot_Q8N6T7 [extracellular] => glutamate [cytosol] + glycine [cytosol] + S-[2-carboxy-1-(1H-imidazol-4-yl)ethyl]-L-cysteine [cytosol]
   Genes: SIRT6

97. (No3)
   pmet_HMR_5336 [cytosol] + 1.6614e-07 prot_Q9NUN7 [extracellular] => glutamate [cytosol] + glycine [cytosol] + S-[2-carboxy-1-(1H-imidazol-4-yl)ethyl]-L-cysteine [cytosol]
   Genes: ACER3

98. (No4)
   pmet_HMR_5336 [cytosol] + 1.6614e-07 prot_Q96EB6 [extracellular] => glutamate [cytosol] + glycine [cytosol] + S-[2-carboxy-1-(1H-imidazol-4-yl)ethyl]-L-cysteine [cytosol]
   Genes: SIRT1

99. (No5)
   pmet_HMR_5336 [cytosol] + 1.6614e-07 prot_Q9NXA8 [extracellular] => glutamate [cytosol] + glycine [cytosol] + S-[2-carboxy-1-(1H-imidazol-4-yl)ethyl]-L-cysteine [cytosol]
   Genes: SIRT5

100. (No6)
   pmet_HMR_5336 [cytosol] + 1.6614e-07 prot_Q9Y530 [extracellular] => glutamate [cytosol] + glycine [cytosol] + S-[2-carboxy-1-(1H-imidazol-4-yl)ethyl]-L-cysteine [cytosol]
   Genes: OARD1

101. (No7)
   9.1676e-05 prot_Q96HD9 [extracellular] + pmet_HMR_5336 [cytosol] => glutamate [cytosol] + glycine [cytosol] + S-[2-carboxy-1-(1H-imidazol-4-yl)ethyl]-L-cysteine [cytosol]
   Genes: ACY3

102. (No8)
   pmet_HMR_5336 [cytosol] + 1.6614e-07 prot_Q9BQ69 [extracellular] => glutamate [cytosol] + glycine [cytosol] + S-[2-carboxy-1-(1H-imidazol-4-yl)ethyl]-L-cysteine [cytosol]
   Genes: MACROD1

103. (No9)
   pmet_HMR_5336 [cytosol] + 1.6614e-07 prot_Q02083 [extracellular] => glutamate [cytosol] + glycine [cytosol] + S-[2-carboxy-1-(1H-imidazol-4-yl)ethyl]-L-cysteine [cytosol]
   Genes: NAAA

104. (No10)
   pmet_HMR_5336 [cytosol] + 1.6614e-07 prot_Q9NTG7 [extracellular] => glutamate [cytosol] + glycine [cytosol] + S-[2-carboxy-1-(1H-imidazol-4-yl)ethyl]-L-cysteine [cytosol]
   Genes: SIRT3

105. (No11)
   pmet_HMR_5336 [cytosol] + 1.6614e-07 prot_Q96HA8 [extracellular] => glutamate [cytosol] + glycine [cytosol] + S-[2-carboxy-1-(1H-imidazol-4-yl)ethyl]-L-cysteine [cytosol]
   Genes: NTAQ1

106. (No12)
   pmet_HMR_5336 [cytosol] + 1.6614e-07 prot_Q96AB6 [extracellular] => glutamate [cytosol] + glycine [cytosol] + S-[2-carboxy-1-(1H-imidazol-4-yl)ethyl]-L-cysteine [cytosol]
   Genes: NTAN1

107. (No13)
   pmet_HMR_5336 [cytosol] + 1.6614e-07 prot_A1Z1Q3 [extracellular] => glutamate [cytosol] + glycine [cytosol] + S-[2-carboxy-1-(1H-imidazol-4-yl)ethyl]-L-cysteine [cytosol]
   Genes: MACROD2

108. (No14)
   pmet_HMR_5336 [cytosol] + 1.6614e-07 prot_Q9NRC8 [extracellular] => glutamate [cytosol] + glycine [cytosol] + S-[2-carboxy-1-(1H-imidazol-4-yl)ethyl]-L-cysteine [cytosol]
   Genes: SIRT7